A KEGG organism pathway
Organism: Leishmania mexicana (Eukaryotes > Protists > Euglenozoa > Kinetoplasts)
Derived from the reference map by orthology, which does not show that the pathway is active here.
Only part of this genome's gene assignments is listed here.

Reaction sequence 1
1. beta-D-Glucose 6-phosphate => D-Glucono-1,5-lactone 6-phosphate. beta-D-Glucose 6-phosphate + NADP+ <=> D-Glucono-1,5-lactone 6-phosphate + NADPH + H+ (R02736, EC 1.1.1.363, 1.1.1.49). Catalysed by glucose-6-phosphate 1-dehydrogenase: LMXM_33_0080. Alternatively: beta-D-Glucose 6-phosphate + NAD+ <=> D-Glucono-1,5-lactone 6-phosphate + NADH + H+ (R10907, EC 1.1.1.363). Catalysed by glucose-6-phosphate 1-dehydrogenase: LMXM_33_0080.
2. D-Glucono-1,5-lactone 6-phosphate => 6-Phospho-D-gluconate. D-Glucono-1,5-lactone 6-phosphate + H2O <=> 6-Phospho-D-gluconate (R02035, EC 3.1.1.31). Catalysed by 6-phosphogluconolactonase: LMXM_26_2700.
3. 6-Phospho-D-gluconate => D-Ribulose 5-phosphate. 6-Phospho-D-gluconate + NADP+ <=> D-Ribulose 5-phosphate + CO2 + NADPH + H+ (R01528, EC 1.1.1.44). Catalysed by 6-phosphogluconate dehydrogenase: LMXM_34_3340. Alternatively: 6-Phospho-D-gluconate + NAD+ <=> D-Ribulose 5-phosphate + CO2 + NADH + H+ (R10221, EC 1.1.1.343). Catalysed by 6-phosphogluconate dehydrogenase: LMXM_34_3340.
4. D-Ribulose 5-phosphate <=> D-Xylulose 5-phosphate (R01529, EC 5.1.3.1). Catalysed by ribulose-phosphate 3-epimerase: LMXM_32_1570.
5. From the product of step 3: D-Ribulose 5-phosphate <=> D-Ribose 5-phosphate. D-Ribose 5-phosphate <=> D-Ribulose 5-phosphate (R01056, EC 5.3.1.6). Catalysed by ribose 5-phosphate isomerase B: LMXM_28_1970.
6. D-Ribose 5-phosphate + D-Xylulose 5-phosphate <=> Sedoheptulose 7-phosphate + D-Glyceraldehyde 3-phosphate. Sedoheptulose 7-phosphate + D-Glyceraldehyde 3-phosphate <=> D-Ribose 5-phosphate + D-Xylulose 5-phosphate (R01641, EC 2.2.1.1). Catalysed by transketolase: LMXM_24_2060.
7. Sedoheptulose 7-phosphate + D-Glyceraldehyde 3-phosphate <=> D-Erythrose 4-phosphate + D-Fructose 6-phosphate (R08575, EC 2.2.1.2). Catalysed by transaldolase: LMXM_16_0760.
8. D-Erythrose 4-phosphate + D-Xylulose 5-phosphate <=> D-Fructose 6-phosphate + D-Glyceraldehyde 3-phosphate. D-Fructose 6-phosphate + D-Glyceraldehyde 3-phosphate <=> D-Erythrose 4-phosphate + D-Xylulose 5-phosphate (R01067, EC 2.2.1.1). Catalysed by transketolase: LMXM_24_2060.
9. D-Fructose 6-phosphate <=> alpha-D-Glucose 6-phosphate. alpha-D-Glucose 6-phosphate <=> D-Fructose 6-phosphate (R13199, EC 5.3.1.9). Catalysed by glucose-6-phosphate isomerase: LMXM_12_0530.
10. alpha-D-Glucose 6-phosphate <=> beta-D-Glucose 6-phosphate (R02739, EC 5.3.1.9). Catalysed by glucose-6-phosphate isomerase: LMXM_12_0530.

Reaction sequence 2
1. alpha-D-Glucose => alpha-D-Glucose 6-phosphate. ATP + alpha-D-Glucose <=> ADP + alpha-D-Glucose 6-phosphate (R01786, EC 2.7.1.1, 2.7.1.2). Catalysed by hexokinase: LMXM_21_0240, LMXM_21_0250; glucokinase: LMXM_36_2320.
2. alpha-D-Glucose 6-phosphate <=> D-Fructose 6-phosphate. Reaction R13199 (LMXM_12_0530), as in step 9 of reaction sequence 1.
3. D-Fructose 6-phosphate => D-Fructose 1,6-bisphosphate. ATP + D-Fructose 6-phosphate <=> ADP + D-Fructose 1,6-bisphosphate (R00756, EC 2.7.1.11). Catalysed by 6-phosphofructokinase 1: LMXM_08_29_2510.
4. D-Fructose 1,6-bisphosphate <=> Glycerone phosphate + D-Glyceraldehyde 3-phosphate (R01068, EC 4.1.2.13). Catalysed by fructose-bisphosphate aldolase, class I: LMXM_36_1260.
5. Glycerone phosphate <=> D-Glyceraldehyde 3-phosphate. D-Glyceraldehyde 3-phosphate <=> Glycerone phosphate (R01015, EC 5.3.1.1). Catalysed by triosephosphate isomerase (TIM): LMXM_24_0850.
6. D-Glyceraldehyde 3-phosphate <=> 3-Phospho-D-glyceroyl phosphate. D-Glyceraldehyde 3-phosphate + Orthophosphate + NAD+ <=> 3-Phospho-D-glyceroyl phosphate + NADH + H+ (R01061, EC 1.2.1.12). Catalysed by glyceraldehyde 3-phosphate dehydrogenase (phosphorylating): LMXM_29_2980, LMXM_34_4750, LMXM_36_2350.
7. 3-Phospho-D-glyceroyl phosphate <=> 3-Phospho-D-glycerate. ATP + 3-Phospho-D-glycerate <=> ADP + 3-Phospho-D-glyceroyl phosphate (R01512, EC 2.7.2.3). Catalysed by phosphoglycerate kinase: LMXM_20_0100, LMXM_20_0110, LMXM_29_3380.
8. 3-Phospho-D-glycerate <=> 2-Phospho-D-glycerate. 2-Phospho-D-glycerate <=> 3-Phospho-D-glycerate (R01518, EC 5.4.2.12). Catalysed by 2,3-bisphosphoglycerate-independent phosphoglycerate mutase: LMXM_36_6650.
9. 2-Phospho-D-glycerate <=> Phosphoenolpyruvate. 2-Phospho-D-glycerate <=> Phosphoenolpyruvate + H2O (R00658, EC 4.2.1.11). Catalysed by enolase 1/2/3: LMXM_14_1160, LMXM_31_3760.
10. Phosphoenolpyruvate => Pyruvate. ATP + Pyruvate <=> ADP + Phosphoenolpyruvate (R00200, EC 2.7.1.40). Catalysed by pyruvate kinase: LMXM_34_0020, LMXM_34_0030.

Reaction sequence 3
1. Glycine + Lipoylprotein <=> [Protein]-S8-aminomethyldihydrolipoyllysine + CO2 (R03425, EC 1.4.4.2). Catalysed by glycine cleavage system P protein (glycine dehydrogenase): LMXM_26_0030.
2. [Protein]-S8-aminomethyldihydrolipoyllysine + Tetrahydrofolate <=> Dihydrolipoylprotein + 5,10-Methylenetetrahydrofolate + Ammonia (R04125, EC 2.1.2.10). Catalysed by glycine cleavage system T protein (aminomethyltransferase): LMXM_36_3800, LMXM_36_3810.
3. Dihydrolipoylprotein => Lipoylprotein. Dihydrolipoylprotein + NAD+ <=> Lipoylprotein + NADH + H+ (R03815, EC 1.8.1.4). Catalysed by dihydrolipoyl dehydrogenase: LMXM_08_29_1830, LMXM_30_2640, LMXM_30_2650, LMXM_31_3310.
4. From the substrate of step 2: Glycine + Tetrahydrofolate => Ammonia + 5,10-Methylenetetrahydrofolate. Glycine + Tetrahydrofolate + NAD+ <=> 5,10-Methylenetetrahydrofolate + Ammonia + CO2 + NADH + H+ (R01221, EC 1.4.1.27). Catalysed by glycine cleavage system P protein (glycine dehydrogenase): LMXM_26_0030; dihydrolipoyl dehydrogenase: LMXM_08_29_1830, LMXM_30_2640, LMXM_30_2650, LMXM_31_3310; glycine cleavage system T protein (aminomethyltransferase): LMXM_36_3800, LMXM_36_3810; glycine cleavage system H protein: LMXM_34_4720.

Reaction sequence 4
1. Oxaloacetate + Acetyl-CoA <=> Citrate. Citrate + CoA <=> Acetyl-CoA + H2O + Oxaloacetate (R00351, EC 2.3.3.1). Catalysed by citrate synthase: LMXM_18_0670, LMXM_18_0680.
2. Citrate => Isocitrate. Citrate <=> cis-Aconitate + H2O (R01325, EC 4.2.1.3). Catalysed by aconitate hydratase: LMXM_18_0510. Then: Isocitrate <=> cis-Aconitate + H2O (R01900, EC 4.2.1.3). Catalysed by aconitate hydratase: LMXM_18_0510. Alternatively: Citrate <=> Isocitrate (R01324, EC 4.2.1.3). Catalysed by aconitate hydratase: LMXM_18_0510.
3. Isocitrate => 2-Oxoglutarate. Isocitrate + NADP+ <=> Oxalosuccinate + NADPH + H+ (R01899, EC 1.1.1.42). Catalysed by isocitrate dehydrogenase: LMXM_10_0290, LMXM_32_2550. Then: Oxalosuccinate <=> 2-Oxoglutarate + CO2 (R00268, EC 1.1.1.42). Catalysed by isocitrate dehydrogenase: LMXM_10_0290, LMXM_32_2550. Alternatively: Isocitrate + NADP+ <=> 2-Oxoglutarate + CO2 + NADPH + H+ (R00267, EC 1.1.1.42). Catalysed by isocitrate dehydrogenase: LMXM_10_0290, LMXM_32_2550.

Reaction sequence 5
1. Propanoyl-CoA => (S)-Methylmalonyl-CoA. ATP + Propanoyl-CoA + HCO3- <=> ADP + Orthophosphate + (S)-Methylmalonyl-CoA (R01859, EC 6.4.1.3). Catalysed by propionyl-CoA carboxylase alpha subunit: LMXM_01_0050; propionyl-CoA carboxylase beta subunit: LMXM_28_0490.
2. (S)-Methylmalonyl-CoA => (R)-Methylmalonyl-CoA. (R)-Methylmalonyl-CoA <=> (S)-Methylmalonyl-CoA (R02765, EC 5.1.99.1). Catalysed by methylmalonyl-CoA/ethylmalonyl-CoA epimerase: LMXM_26_0020.
3. (R)-Methylmalonyl-CoA <=> Succinyl-CoA (R00833, EC 5.4.99.2). Catalysed by methylmalonyl-CoA mutase: LMXM_27_0300.

Reaction sequence 6
1. L-Serine => O-Acetyl-L-serine. L-Serine + Acetyl-CoA <=> O-Acetyl-L-serine + CoA (R00586, EC 2.3.1.30). Catalysed by serine O-acetyltransferase: LMXM_33_2850.
2. O-Acetyl-L-serine + Hydrogen sulfide => L-Cysteine. O-Acetyl-L-serine + Hydrogen sulfide <=> L-Cysteine + Acetate (R00897, EC 2.5.1.47). Catalysed by cysteine synthase: LMXM_36_3590.

Reaction sequence 7 (genes listed for only part of it)
1. CO2 + D-Ribulose 1,5-bisphosphate => 3-Phospho-D-glycerate. Reaction R00024.
2. 3-Phospho-D-glycerate <=> 3-Phospho-D-glyceroyl phosphate. Reaction R01512 (LMXM_20_0100, LMXM_20_0110, LMXM_29_3380), as in step 7 of reaction sequence 2.
3. 3-Phospho-D-glyceroyl phosphate <=> D-Glyceraldehyde 3-phosphate. Reaction R01061 (LMXM_29_2980, LMXM_34_4750, LMXM_36_2350), as in step 6 of reaction sequence 2.
4. D-Glyceraldehyde 3-phosphate <=> Glycerone phosphate. Reaction R01015 (LMXM_24_0850), as in step 5 of reaction sequence 2.
5. D-Glyceraldehyde 3-phosphate + Glycerone phosphate <=> D-Fructose 1,6-bisphosphate. Reaction R01068 (LMXM_36_1260), as in step 4 of reaction sequence 2.
6. D-Fructose 1,6-bisphosphate => D-Fructose 6-phosphate. D-Fructose 1,6-bisphosphate + H2O <=> D-Fructose 6-phosphate + Orthophosphate (R00762, EC 3.1.3.11). Catalysed by fructose-1,6-bisphosphatase I: LMXM_04_1160.
7. D-Fructose 6-phosphate + D-Glyceraldehyde 3-phosphate <=> D-Erythrose 4-phosphate + D-Xylulose 5-phosphate. Reaction R01067 (LMXM_24_2060), as in step 8 of reaction sequence 1.
8. D-Erythrose 4-phosphate + Glycerone phosphate => Sedoheptulose 1,7-bisphosphate. Sedoheptulose 1,7-bisphosphate <=> Glycerone phosphate + D-Erythrose 4-phosphate (R01829, EC 4.1.2.13). Catalysed by fructose-bisphosphate aldolase, class I: LMXM_36_1260.
9. From the product of step 7: D-Erythrose 4-phosphate + D-Fructose 6-phosphate <=> Sedoheptulose 7-phosphate + D-Glyceraldehyde 3-phosphate. Reaction R08575 (LMXM_16_0760), as in step 7 of reaction sequence 1.
10. From the product of step 8: Sedoheptulose 1,7-bisphosphate => Sedoheptulose 7-phosphate. Reaction R01845.
11. Sedoheptulose 7-phosphate + D-Glyceraldehyde 3-phosphate <=> D-Ribose 5-phosphate + D-Xylulose 5-phosphate. Reaction R01641 (LMXM_24_2060), as in step 6 of reaction sequence 1.
12. D-Ribose 5-phosphate <=> D-Ribulose 5-phosphate. Reaction R01056 (LMXM_28_1970), as in step 5 of reaction sequence 1.
13. From the product of step 11: D-Xylulose 5-phosphate <=> D-Ribulose 5-phosphate. Reaction R01529 (LMXM_32_1570), as in step 4 of reaction sequence 1.
14. D-Ribulose 5-phosphate => D-Ribulose 1,5-bisphosphate. Reaction R01523.

Reaction sequence 8
1. Acetyl-CoA + Oxaloacetate <=> Citrate. Reaction R00351 (LMXM_18_0670, LMXM_18_0680), as in step 1 of reaction sequence 4.
2. Citrate => Isocitrate. Reaction R01325 (LMXM_18_0510), as in step 2 of reaction sequence 4. Then: Reaction R01900 (LMXM_18_0510), as in step 2 of reaction sequence 4. Alternatively: Reaction R01324 (LMXM_18_0510), as in step 2 of reaction sequence 4.
3. Isocitrate => 2-Oxoglutarate. Reaction R01899 (LMXM_10_0290, LMXM_32_2550), as in step 3 of reaction sequence 4. Then: Reaction R00268 (LMXM_10_0290, LMXM_32_2550), as in step 3 of reaction sequence 4. Alternatively: Reaction R00267 (LMXM_10_0290, LMXM_32_2550), as in step 3 of reaction sequence 4.
4. 2-Oxoglutarate + Enzyme N6-(lipoyl)lysine => [Dihydrolipoyllysine-residue succinyltransferase] S-succinyldihydrolipoyllysine. 2-Oxoglutarate + Thiamin diphosphate <=> 3-Carboxy-1-hydroxypropyl-ThPP + CO2 (R00621, EC 1.2.4.2). Catalysed by 2-oxoglutarate dehydrogenase E1 component: LMXM_27_0880, LMXM_36_3470. Then: 3-Carboxy-1-hydroxypropyl-ThPP + Enzyme N6-(lipoyl)lysine <=> [Dihydrolipoyllysine-residue succinyltransferase] S-succinyldihydrolipoyllysine + Thiamin diphosphate (R03316, EC 1.2.4.2). Catalysed by 2-oxoglutarate dehydrogenase E1 component: LMXM_27_0880, LMXM_36_3470. Alternatively: 2-Oxoglutarate + Enzyme N6-(lipoyl)lysine <=> [Dihydrolipoyllysine-residue succinyltransferase] S-succinyldihydrolipoyllysine + CO2 (R01700, EC 1.2.4.2). Catalysed by 2-oxoglutarate dehydrogenase E1 component: LMXM_27_0880, LMXM_36_3470.
5. [Dihydrolipoyllysine-residue succinyltransferase] S-succinyldihydrolipoyllysine => Succinyl-CoA + Enzyme N6-(dihydrolipoyl)lysine. Succinyl-CoA + Enzyme N6-(dihydrolipoyl)lysine <=> CoA + [Dihydrolipoyllysine-residue succinyltransferase] S-succinyldihydrolipoyllysine (R02570, EC 2.3.1.61). Catalysed by 2-oxoglutarate dehydrogenase E2 component (dihydrolipoamide succinyltransferase): LMXM_28_2420.
6. Enzyme N6-(dihydrolipoyl)lysine => Enzyme N6-(lipoyl)lysine. Enzyme N6-(dihydrolipoyl)lysine + NAD+ <=> Enzyme N6-(lipoyl)lysine + NADH + H+ (R07618, EC 1.8.1.4). Catalysed by dihydrolipoyl dehydrogenase: LMXM_08_29_1830, LMXM_30_2640, LMXM_30_2650, LMXM_31_3310.
7. Succinyl-CoA <=> Succinate. GTP + Succinate + CoA <=> GDP + Orthophosphate + Succinyl-CoA (R00432, EC 6.2.1.4). Catalysed by succinyl-CoA synthetase alpha subunit: LMXM_25_2130, LMXM_25_2140; succinyl-CoA synthetase beta subunit: LMXM_36_2950. Alternatively: ITP + Succinate + CoA <=> IDP + Orthophosphate + Succinyl-CoA (R00727, EC 6.2.1.4). Catalysed by succinyl-CoA synthetase alpha subunit: LMXM_25_2130, LMXM_25_2140; succinyl-CoA synthetase beta subunit: LMXM_36_2950.
8. Succinate <=> Fumarate. Quinone + Succinate <=> Hydroquinone + Fumarate (R02164, EC 1.3.5.1). Catalysed by succinate dehydrogenase (ubiquinone) flavoprotein subunit: LMXM_24_1630; succinate dehydrogenase (ubiquinone) iron-sulfur subunit: LMXM_15_0990.
9. Fumarate <=> (S)-Malate. (S)-Malate <=> Fumarate + H2O (R01082, EC 4.2.1.2). Catalysed by fumarate hydratase, class I: LMXM_24_0320.
10. (S)-Malate <=> Oxaloacetate. (S)-Malate + NAD+ <=> Oxaloacetate + NADH + H+ (R00342, EC 1.1.1.37). Catalysed by malate dehydrogenase: LMXM_28_2860; malate dehydrogenase: LMXM_19_0710, LMXM_33_0130, LMXM_33_0140, LMXM_33_0150, LMXM_33_0160.

Reaction sequence 9 (genes listed for only part of it)
1. Phosphoenolpyruvate => Oxaloacetate. Reaction R00345.
2. Oxaloacetate <=> L-Aspartate. L-Aspartate + 2-Oxoglutarate <=> Oxaloacetate + L-Glutamate (R00355, EC 2.6.1.1). Catalysed by aspartate aminotransferase, cytoplasmic: LMXM_34_0820; aspartate aminotransferase, mitochondrial: LMXM_24_0370.
3. L-Aspartate <=> Oxaloacetate. Reaction R00355 (LMXM_34_0820, LMXM_24_0370), as in step 2 of reaction sequence 9.
4. Oxaloacetate <=> (S)-Malate. Reaction R00342 (LMXM_28_2860, LMXM_19_0710, LMXM_33_0130, LMXM_33_0140, LMXM_33_0150, LMXM_33_0160), as in step 10 of reaction sequence 8.
5. (S)-Malate <=> Pyruvate. (S)-Malate + NAD+ <=> Pyruvate + CO2 + NADH + H+ (R00214, EC 1.1.1.38). Catalysed by malate dehydrogenase (oxaloacetate-decarboxylating): LMXM_24_0770.
6. Pyruvate <=> L-Alanine. L-Alanine + 2-Oxoglutarate <=> Pyruvate + L-Glutamate (R00258, EC 2.6.1.2). Catalysed by alanine transaminase: LMXM_12_0630.
7. L-Alanine <=> Pyruvate. Reaction R00258 (LMXM_12_0630), as in step 6 of reaction sequence 9.
8. Pyruvate => Phosphoenolpyruvate. ATP + Pyruvate + Orthophosphate <=> AMP + Phosphoenolpyruvate + Diphosphate (R00206, EC 2.7.9.1). Catalysed by pyruvate, orthophosphate dikinase: LMXM_11_1000.

Further reactions
3-Hydroxypropionyl-CoA => Propenoyl-CoA. 3-Hydroxypropionyl-CoA <=> Propenoyl-CoA + H2O (R03045, EC 4.2.1.17). Catalysed by enoyl-CoA hydratase: LMXM_08_29_2310.
Crotonoyl-CoA <=> (S)-3-Hydroxybutanoyl-CoA. (S)-3-Hydroxybutanoyl-CoA <=> Crotonoyl-CoA + H2O (R03026, EC 4.2.1.17). Catalysed by enoyl-CoA hydratase: LMXM_08_29_2310.
(2S)-Ethylmalonyl-CoA <=> (2R)-Ethylmalonyl-CoA (R09979, EC 5.1.99.1). Catalysed by methylmalonyl-CoA/ethylmalonyl-CoA epimerase: LMXM_26_0020.
Glycine => L-Serine. 5,10-Methylenetetrahydrofolate + Glycine + H2O <=> Tetrahydrofolate + L-Serine (R00945, EC 2.1.2.1). Catalysed by glycine hydroxymethyltransferase: LMXM_14_1320, LMXM_28_2370.
Acetate => Acetyl-CoA. ATP + Acetate + CoA <=> AMP + Diphosphate + Acetyl-CoA (R00235, EC 6.2.1.1). Catalysed by acetyl-CoA synthetase: LMXM_23_0540, LMXM_23_0710.
10-Formyltetrahydrofolate => 5,10-Methenyltetrahydrofolate. 5,10-Methenyltetrahydrofolate + H2O <=> 10-Formyltetrahydrofolate + H+ (R01655, EC 3.5.4.9). Catalysed by methylenetetrahydrofolate dehydrogenase (NADP+) / methenyltetrahydrofolate cyclohydrolase: LMXM_26_0320.
5,10-Methenyltetrahydrofolate => 5,10-Methylenetetrahydrofolate. 5,10-Methylenetetrahydrofolate + NADP+ <=> 5,10-Methenyltetrahydrofolate + NADPH (R01220, EC 1.5.1.5). Catalysed by methylenetetrahydrofolate dehydrogenase (NADP+) / methenyltetrahydrofolate cyclohydrolase: LMXM_26_0320.
3-Hydroxypropionyl-CoA => 3-Hydroxypropanoate. 3-Hydroxypropanoate + CoA <=> 3-Hydroxypropionyl-CoA + H2O (R03158, EC 3.1.2.4). Catalysed by 3-hydroxyisobutyryl-CoA hydrolase: LMXM_31_3680, LmxM_31_3650_1.
Glycerone => Glycerone phosphate. ATP + Glycerone <=> ADP + Glycerone phosphate (R01011, EC 2.7.1.29). Catalysed by triose/dihydroxyacetone kinase / FAD-AMP lyase (cyclizing): LMXM_10_0420.
Oxaloacetate => Phosphoenolpyruvate. ATP + Oxaloacetate <=> ADP + Phosphoenolpyruvate + CO2 (R00341, EC 4.1.1.49). Catalysed by phosphoenolpyruvate carboxykinase (ATP): LMXM_27_1805, LMXM_27_1807, LMXM_27_1810.
3-Phospho-D-glycerate => 3-Phosphonooxypyruvate. 3-Phospho-D-glycerate + NAD+ <=> 3-Phosphonooxypyruvate + NADH + H+ (R01513, EC 1.1.1.95). Catalysed by D-3-phosphoglycerate dehydrogenase / 2-oxoglutarate reductase: LMXM_03_0030.
D-Ribose 5-phosphate <=> 5-Phospho-alpha-D-ribose 1-diphosphate. ATP + D-Ribose 5-phosphate <=> AMP + 5-Phospho-alpha-D-ribose 1-diphosphate (R01049, EC 2.7.6.1). Catalysed by ribose-phosphate pyrophosphokinase: LMXM_08_0510, LMXM_08_1130, LMXM_32_1930, LMXM_36_5390.
Pyruvate => Acetyl-CoA. Pyruvate + CoA + NAD+ <=> Acetyl-CoA + CO2 + NADH + H+ (R00209, EC 1.2.1.104). Catalysed by pyruvate dehydrogenase E1 component subunit alpha: LMXM_18_1380; pyruvate dehydrogenase E1 component subunit beta: LMXM_25_1710; dihydrolipoyl dehydrogenase: LMXM_08_29_1830, LMXM_30_2640, LMXM_30_2650, LMXM_31_3310; pyruvate dehydrogenase E2 component (dihydrolipoyllysine-residue acetyltransferase): LMXM_21_0550, LMXM_36_2660.
2-Oxoglutarate => Succinyl-CoA. 2-Oxoglutarate + CoA + NAD+ <=> Succinyl-CoA + CO2 + NADH + H+ (R08549, EC 1.2.1.105). Catalysed by 2-oxoglutarate dehydrogenase E1 component: LMXM_27_0880, LMXM_36_3470; dihydrolipoyl dehydrogenase: LMXM_08_29_1830, LMXM_30_2640, LMXM_30_2650, LMXM_31_3310; 2-oxoglutarate dehydrogenase E2 component (dihydrolipoamide succinyltransferase): LMXM_28_2420.
alpha-D-Glucose 6-phosphate <=> beta-D-Fructose 6-phosphate (R02740, EC 5.3.1.9). Catalysed by glucose-6-phosphate isomerase: LMXM_12_0530.

This pathway is Carbon metabolism - Leishmania mexicana.
KEGG pathway lmi01200
Class: Pathway map

Carbon metabolism is the most basic aspect of life. This map presents an overall view of central carbon metabolism, where the number of carbons is shown for each compound denoted by a circle, excluding a cofactor (CoA, CoM, THF, or THMPT) that is replaced by an asterisk. The map contains carbon utilization pathways of glycolysis (map00010), pentose phosphate pathway (map00030), and citrate cycle (map00020), and six known carbon fixation pathways (map00710 and map00720) as well as some pathways of methane metabolism (map00680). The six carbon fixation pathways are: (1) reductive pentose phosphate cycle (Calvin cycle) in plants and cyanobacteria that perform oxygenic photosynthesis, (2) reductive citrate cycle in photosynthetic green sulfur bacteria and some chemolithoautotrophs, (3) 3-hydroxypropionate bi-cycle in photosynthetic green nonsulfur bacteria, two variants of 4-hydroxybutyrate pathways in Crenarchaeota called (4) hydroxypropionate-hydroxybutyrate cycle and (5) dicarboxylate-hydroxybutyrate cycle, and (6) reductive acetyl-CoA pathway in methanogenic bacteria.

Modules complete in this genome
Cysteine biosynthesis, serine => cysteine (M00021)
Citrate cycle, first carbon oxidation, oxaloacetate => 2-oxoglutarate (M00010)
Glycolysis, core module involving three-carbon compounds (M00002)
Pentose phosphate pathway (Pentose phosphate cycle) (M00004)
PRPP biosynthesis, ribose-5P => PRPP (M00005)
Pentose phosphate pathway, oxidative phase, glucose-6P => ribulose-5P (M00006)
Glycolysis (Embden-Meyerhof pathway), glucose => pyruvate (M00001)
Pentose phosphate pathway, non-oxidative phase, fructose-6P => ribose-5P (M00007)
Propanoyl-CoA metabolism, propanoyl-CoA => succinyl-CoA (M00741)
Glycine cleavage system (M00621)
Pyruvate oxidation, pyruvate => acetyl-CoA (M00307)
